Transport, peroxisomal in Homo sapiens
Subsystem of testExtractMetModel (opencobra/cobratoolbox), a genome-scale metabolic model of Homo sapiens. It holds 21 reactions and 3 genes.

1. ATP transporter, peroxisomal
   ATP [cytosol] <=> ATP [peroxisome]
   Note: most likely NOT physiological - detailed information about the peroxisomal transporters has not yet been achieved - this transport is most likely dependent on a concomitant energy consuming reaction (human ABC peroxisomal transporters: PEX family - check in future for new research articles describing biochemistry and stoichiometry) NJ

2. Postulated transport reaction
   3alpha,7alpha-Dihydroxy-5beta-cholestanoyl-CoA [endoplasmic reticulum] + H2O [endoplasmic reticulum] + ATP [endoplasmic reticulum] => 3alpha,7alpha-Dihydroxy-5beta-cholestanoyl-CoA [peroxisome] + ADP [endoplasmic reticulum] + H+ [endoplasmic reticulum] + phosphate [endoplasmic reticulum]
   Evidence: PMID 12543708, 17034878

3. Postulated transport reaction
   H2O [endoplasmic reticulum] + (25R)-3alpha,7alpha,12alpha-trihydroxy-5beta-cholestan-26-oyl-CoA(4-) [endoplasmic reticulum] + ATP [endoplasmic reticulum] => (25R)-3alpha,7alpha,12alpha-trihydroxy-5beta-cholestan-26-oyl-CoA(4-) [peroxisome] + ADP [endoplasmic reticulum] + H+ [endoplasmic reticulum] + phosphate [endoplasmic reticulum]
   Evidence: PMID 12543708, 17034878

4. ATP-binding Cassette (ABC) TCDB:3.A.1.203.3
   H2O [cytosol] + ATP [cytosol] + arachidonate [cytosol] => ADP [cytosol] + H+ [cytosol] + phosphate [cytosol] + arachidonate [peroxisome]
   Genes: ABCD1
   Evidence: PMID 18619829

5. ATP-binding Cassette (ABC) TCDB:3.A.1.203.3
   H2O [cytosol] + ATP [cytosol] + Hexadecanoate (n-C16:0) [cytosol] => ADP [cytosol] + H+ [cytosol] + phosphate [cytosol] + Hexadecanoate (n-C16:0) [peroxisome]
   Genes: ABCD1
   Evidence: PMID 18619829

6. ATP-binding Cassette (ABC) TCDB:3.A.1.203.3
   H2O [cytosol] + ATP [cytosol] + Propanoyl-CoA [cytosol] => ADP [cytosol] + H+ [cytosol] + phosphate [cytosol] + Propanoyl-CoA [peroxisome]
   Genes: ABCD1
   Evidence: PMID 18619829

7. ATP-binding Cassette (ABC) TCDB:3.A.1.203.3
   H2O [cytosol] + ATP [cytosol] + choloyl-CoA(4-) [cytosol] => ADP [cytosol] + H+ [cytosol] + phosphate [cytosol] + choloyl-CoA(4-) [peroxisome]
   Genes: ABCD1
   Evidence: PMID 18619829

8. ATP-binding Cassette (ABC) TCDB:3.A.1.203.3
   H2O [cytosol] + ATP [cytosol] + linoleic coenzyme A [cytosol] => ADP [cytosol] + H+ [cytosol] + phosphate [cytosol] + linoleic coenzyme A [peroxisome]
   Genes: ABCD1
   Evidence: PMID 18619829

9. ATP-binding Cassette (ABC) TCDB:3.A.1.203.3
   H2O [cytosol] + ATP [cytosol] + arachidonoyl-CoA(4-) [cytosol] => ADP [cytosol] + H+ [cytosol] + phosphate [cytosol] + arachidonoyl-CoA(4-) [peroxisome]
   Genes: ABCD1
   Evidence: PMID 18619829

10. ATP-binding Cassette (ABC) TCDB:3.A.1.203.1
   H2O [cytosol] + ATP [cytosol] + 3alpha,7alpha,12alpha-Trihydroxy-5beta-cholestanoate [cytosol] => ADP [cytosol] + H+ [cytosol] + phosphate [cytosol] + 3alpha,7alpha,12alpha-Trihydroxy-5beta-cholestanoate [peroxisome]
   Genes: ABCD3
   Evidence: PMID 17173541

11. ATP-binding Cassette (ABC) TCDB:3.A.1.203.1
   H2O [cytosol] + ATP [cytosol] + 3alpha,7alpha-Dihydroxy-5beta-cholestanate [cytosol] => ADP [cytosol] + H+ [cytosol] + phosphate [cytosol] + 3alpha,7alpha-Dihydroxy-5beta-cholestanate [peroxisome]
   Genes: ABCD3
   Evidence: PMID 17173541

12. transport of palmitoylcoa into peroxisomes
   H2O [cytosol] + ATP [cytosol] + Palmitoyl-CoA (n-C16:0CoA) [cytosol] => ADP [cytosol] + H+ [cytosol] + phosphate [cytosol] + Palmitoyl-CoA (n-C16:0CoA) [peroxisome]
   Genes: ABCD1
   Evidence: PMID 18854420, 17039367
   Note: however palmitic acid is more favourable for mitochondrial beta oxidation

13. transport of docosapentenoylcoa into peroxisomes.
   H2O [cytosol] + ATP [cytosol] + docosa-4,7,10,13,16-pentaenoyl coenzyme A [cytosol] => ADP [cytosol] + H+ [cytosol] + phosphate [cytosol] + docosa-4,7,10,13,16-pentaenoyl coenzyme A [peroxisome]
   Genes: ABCD1 and ABCD2
   Evidence: PMID 18854420
   Note: mentioned in recon1 as   DCSPTN1COAtx

14. transport of 13-docosenoylcoa into peroxisomes
   H2O [cytosol] + ATP [cytosol] + 13-docosenoylcoa [cytosol] => ADP [cytosol] + H+ [cytosol] + phosphate [cytosol] + 13-docosenoylcoa [peroxisome]
   Genes: ABCD1 and ABCD2
   Evidence: PMID 18854420

15. transport of behenoylcoa into peroxisomes
   H2O [cytosol] + ATP [cytosol] + docosanoylcoa [cytosol] => ADP [cytosol] + H+ [cytosol] + phosphate [cytosol] + docosanoylcoa [peroxisome]
   Genes: ABCD1 and ABCD2
   Evidence: PMID 18854420

16. transport of lignocericyl coenzyme A from cytosol to peroxisome.
   H2O [cytosol] + ATP [cytosol] + lignocericyl coenzyme A [cytosol] => ADP [cytosol] + H+ [cytosol] + phosphate [cytosol] + lignocericyl coenzyme A [peroxisome]
   Genes: ABCD1 and ABCD2
   Evidence: PMID 17039367, 11248239, 18854420
   Note: 4 peroxisomal transporters have been identified. ABCD1,ABCD2,PMP69 and PMP70.all are ABC half transporters, role of only ABCD1 has been characterized in details.role of ABCD2 identified recently in PMID: 18854420

17. transport of nervonylcoa into peroxisomes
   H2O [cytosol] + ATP [cytosol] + nervonyl coenzyme A [cytosol] => ADP [cytosol] + H+ [cytosol] + phosphate [cytosol] + nervonyl coenzyme A [peroxisome]
   Genes: ABCD1 and ABCD2
   Evidence: PMID 18854420

18. transport of pristanoylcoa from cytosol to peroxisomes.
   H2O [cytosol] + ATP [cytosol] + pristanoyl coa [cytosol] => ADP [cytosol] + H+ [cytosol] + phosphate [cytosol] + pristanoyl coa [peroxisome]
   Genes: ABCD3
   Evidence: PMID 11356164

19. transport of phytanoylcoa from cytosol to peroxisomes.
   H2O [cytosol] + ATP [cytosol] + phytanoyl-CoA(4-) [cytosol] => ADP [cytosol] + H+ [cytosol] + phosphate [cytosol] + phytanoyl-CoA(4-) [peroxisome]
   Genes: ABCD3
   Evidence: PMID 11356164
   Note: already present in recon 1 but without coupled atp hydrolysis

20. transport of Stearoyl-CoA from cytosol to peroxisomes
   H2O [cytosol] + ATP [cytosol] + Stearoyl-CoA (n-C18:0CoA) [cytosol] => ADP [cytosol] + H+ [cytosol] + phosphate [cytosol] + Stearoyl-CoA (n-C18:0CoA) [peroxisome]
   Genes: ABCD1
   Note: mentioned in recon1 as  STCOAtx

21. transport of stearidonylcoa into peroxisomes.
   H2O [cytosol] + ATP [cytosol] + stearidonyl coenzyme A [cytosol] => ADP [cytosol] + H+ [cytosol] + phosphate [cytosol] + stearidonyl coenzyme A [peroxisome]
   Genes: ABCD1

Genes: ABCD1, ABCD3, ABCD2